One subsystem of Path2Models BMID000000140513, a genome-scale metabolic model of Sus scrofa: 18 reactions and 30 genes.
The model assigns no subsystems; reactions are grouped by the KEGG pathway of their KEGG reaction, so a group may be only a fragment of its pathway. Arrows are two-way because the pipeline did not curate directions.

1. UDP-galactose:N-acetyl-beta-D-glucosaminylglycopeptide beta-1,4-galactosyltransferase, EC 2.4.1.38
   2 UDP + MNXM9272 <-> 2 UDP-alpha-D-galactose + MNXM9279  (intracellular)
   Genes: B4GALT3 or B4GALT1 or LOC100514465

2. MNXR59989_i, EC 2.4.1.68
   GDP-beta-L-fucose(2-) + MNXM4136 <-> GDP(2-) + MNXM9279  (intracellular)
   Genes: FUT8

3. glycosyl transferase family 1 protein, EC 2.4.1.131
   GDP-alpha-D-mannose + MNXM9326 <-> GDP(2-) + (alpha-D-Mannosyl)4-beta-D-mannosyl-diacetylchitobiosyldiphosphodolichol  (intracellular)
   Genes: ALG11

4. R06258_c, EC 2.4.1.258
   Dolichyl phosphate + MNXM9262 <-> Dolichyl phosphate D-mannose + (alpha-D-Mannosyl)4-beta-D-mannosyl-diacetylchitobiosyldiphosphodolichol  (intracellular)
   Genes: ALG3

5. MNXR36298_i, EC 2.4.1.260
   Dolichyl phosphate + MNXM9273 <-> Dolichyl phosphate D-mannose + MNXM9265  (intracellular)
   Genes: ALG12

6. R06261_c, EC 2.4.1.261
   Dolichyl phosphate D-mannose + MNXM9273 <-> (alpha-D-Mannosyl)8-beta-D-mannosyl-diacetylchitobiosyldiphosphodolichol + Dolichyl phosphate  (intracellular)
   Genes: ALG9

7. GDPmannose:glycolipid 1,3-alpha-D-mannosyltransferase, EC 2.4.1.132
   GDP(2-) + alpha-D-Mannosyl-beta-D-mannosyl-diacetylchitobiosyldiphosphodolichol <-> beta-D-Mannosyldiacetylchitobiosyldiphosphodolichol + GDP-alpha-D-mannose  (intracellular)
   Genes: ALG2

8. GDPmannose:chitobiosyldiphosphodolichol beta-D-mannosyltransferase, EC 2.4.1.142
   GDP(2-) + beta-D-Mannosyldiacetylchitobiosyldiphosphodolichol <-> N,N'-Diacetylchitobiosyldiphosphodolichol + GDP-alpha-D-mannose  (intracellular)
   Genes: ALG1

9. UDP-N-acetyl-D-glucosamine:N-acetyl-D-glucosaminyl diphosphodolichol N-acetyl-D-glucosaminyltransferase, EC 2.4.1.141
   H(+) + UDP + N,N'-Diacetylchitobiosyldiphosphodolichol <-> UDP-N-acetyl-alpha-D-glucosamine(2-) + N-Acetyl-D-glucosaminyldiphosphodolichol  (intracellular)
   Genes: ALG14 or ALG13

10. MNXR59986_i, EC 2.4.1.143
   UDP + MNXM4136 <-> UDP-N-acetyl-alpha-D-glucosamine(2-) + MNXM7900  (intracellular)
   Genes: MGAT2

11. R05984_c, EC 3.2.1.114
   2 H2O + MNXM9313 <-> 2 D-mannopyranose + MNXM7900  (intracellular)
   Genes: MAN2A2 or MAN2A1

12. R05982_c, EC 3.2.1.113
   4 H2O + MNXM6479 <-> 4 D-mannopyranose + MNXM9328  (intracellular)
   Genes: MAN1A2 or MAN1C1 or MAN1B1 or MAN1A1

13. R05983_c, EC 2.4.1.101
   UDP + MNXM9313 <-> UDP-N-acetyl-alpha-D-glucosamine(2-) + MNXM9328  (intracellular)
   Genes: MGAT1

14. MNXR59988_i, EC 2.4.1.145
   UDP + MNXM9270 <-> MNXM4136 + UDP-N-acetyl-alpha-D-glucosamine(2-)  (intracellular)
   Genes: MGAT4D or MGAT4B or MGAT4A

15. alpha 1,2-mannosyloligosaccharide alpha-D-mannohydrolase, EC 3.2.1.113
   H2O + MNXM6479 <-> D-mannopyranose + MNXM7899  (intracellular)
   Genes: MAN1A2 or MAN1C1 or MAN1B1 or MAN1A1

16. GDP-mannose:glycolipid 1,2-alpha-D-mannosyltransferase, EC 2.4.1.131
   GDP-alpha-D-mannose + MNXM9296 <-> GDP(2-) + MNXM9326  (intracellular)
   Genes: ALG11

17. GDP-D-mannose:D-Man-alpha-(1->3)-D-Man-beta-(1->4)-D-GlcNAc-beta-(1->4)-D-GlcNAc-diphosphodolichol alpha-6-mannosyltransferase, EC 2.4.1.257
   GDP(2-) + MNXM9296 <-> alpha-D-Mannosyl-beta-D-mannosyl-diacetylchitobiosyldiphosphodolichol + GDP-alpha-D-mannose  (intracellular)
   Genes: ALG2

18. R05976_c, EC 2.4.99.18
   Dolichyl diphosphate + MNXM9288 <-> Protein asparagine + MNXM9308  (intracellular)
   Genes: STT3A or STT3B or RPN2 or 100156093 or DAD1 or DDOST or RPN1

Subsystem: Various types of N-glycan biosynthesis